Path2Models BMID000000142814: Terpenoid backbone biosynthesis
Organism: Escherichia coli APEC O78
16 reactions and 13 genes.
The model assigns no subsystems; reactions are grouped by the KEGG pathway of their KEGG reaction, so a group may be only a fragment of its pathway. Arrows are two-way because the pipeline did not curate directions.

reaction | equation | compartment | EC | gene rule | PMID
MNXR341_i: Acetyl-CoA:acetyl-CoA C-acetyltransferase | CoA + acetoacetyl-CoA(4-) ⇌ 2 acetyl-CoA(4-) | intracellular | 2.3.1.16, 2.3.1.9 | APECO78_14955 or APECO78_17830 | -
MNXR1819_i: 1-Deoxy-D-xylulose-5-phosphate pyruvate-lyase (carboxylating) | H(+) + pyruvate + D-glyceraldehyde 3-phosphate ⇌ CO(2) + 1-deoxy-D-xylulose 5-phosphate(2-) | intracellular | 2.2.1.7 | APECO78_05610 | -
MNXR1818_i: 1-Deoxy-D-xylulose-5-phosphate isomeroreductase | H(+) + NADPH + 1-deoxy-D-xylulose 5-phosphate(2-) ⇌ 2-C-methyl-D-erythritol 4-phosphate(2-) + NADP(+) | intracellular | 1.1.1.267 | APECO78_04295 | -
MNXR3483_i: CTP: 2-C-Methyl-D-erythritol 4-phosphate cytidylyltransferase | H(+) + diphosphate(3-) + 4-CDP-2-C-methyl-D-erythritol(2-) ⇌ H(+) + 2-C-methyl-D-erythritol 4-phosphate(2-) + CTP(3-) | intracellular | 2.7.7.60 | APECO78_17325 | -
MNXR57608_i: dimethyallyl diphosphate:NADP+ oxidoreductase | Dimethylallyl diphosphate + H2O + NADP(+) ⇌ H(+) + NADPH + 1-hydroxy-2-methyl-2-(E)-butenyl 4-diphosphate | intracellular | 1.17.1.2 | APECO78_03605 | -
MNXR57061_i: (E)-4-hydroxy-3-methylbut-2-en-1-yl-diphosphate:oxidized ferredoxin oxidoreductase (hydrating) | H(+) + 2-C-methyl-D-erythritol 2,4-cyclic diphosphate(2-) + 2 reduced ferredoxin ⇌ 2 oxidized ferredoxin + H2O + 1-hydroxy-2-methyl-2-(E)-butenyl 4-diphosphate | intracellular | 1.17.7.1 | APECO78_16305 | -
MNXR55241_i: R08210 | Dimethylallyl diphosphate + H2O + NAD(+) ⇌ H(+) + NADH(2-) + 1-hydroxy-2-methyl-2-(E)-butenyl 4-diphosphate | intracellular | 1.17.1.2 | APECO78_03605 | -
MNXR57060_i: isopentenyl-diphosphate:NAD(P)+ oxidoreductase | H2O + NADP(+) + Isopentenyl diphosphate ⇌ H(+) + NADPH + 1-hydroxy-2-methyl-2-(E)-butenyl 4-diphosphate | intracellular | 1.17.1.2 | APECO78_03605 | -
MNXR55660_i: isopentenyl-diphosphate:NAD+ oxidoreductase | H2O + NAD(+) + Isopentenyl diphosphate ⇌ H(+) + NADH(2-) + 1-hydroxy-2-methyl-2-(E)-butenyl 4-diphosphate | intracellular | 1.17.1.2 | APECO78_03605 | -
MNXR1102_i: ATP:4-(Cytidine 5'-diphospho)-2-C-methyl-D-erythritol 2-phosphotransferase | H(+) + 4-CDP-2-C-methyl-D-erythritol 2-phosphate + ADP ⇌ 4-CDP-2-C-methyl-D-erythritol(2-) + ATP | intracellular | 2.7.1.148 | APECO78_09915 | -
MNXR3474_i: 2-Phospho-4-(cytidine 5'-diphospho)-2-C-methyl-D-erythritol CMP-lyase (cyclizing) | 4-CDP-2-C-methyl-D-erythritol 2-phosphate ⇌ 2-C-methyl-D-erythritol 2,4-cyclic diphosphate(2-) + CMP | intracellular | 4.6.1.12 | APECO78_17320 | -
MNXR55657_i: Isopentenyl-diphosphate delta3-delta2-isomerase | Dimethylallyl diphosphate ⇌ Isopentenyl diphosphate | intracellular | 5.3.3.2 | APECO78_18160 | -
MNXR55238_i: GPPSYN-RXN | Dimethylallyl diphosphate + Isopentenyl diphosphate ⇌ Geranyl diphosphate + diphosphate(3-) | intracellular | 2.5.1.1, 2.5.1.10, 2.5.1.29 | APECO78_05615 | -
MNXR55607_i: Geranyl-diphosphate:isopentenyl-diphosphate geranyltrans-transferase | Geranyl diphosphate + Isopentenyl diphosphate ⇌ diphosphate(3-) + Farnesyl diphosphate | intracellular | 2.5.1.1, 2.5.1.10, 2.5.1.29 | APECO78_05615 | -
MNXR55990_i: (2E,6E)-farnesyl-diphosphate:isopentenyl-diphosphate cistransferase (adding 8 isopentenyl units) | Farnesyl diphosphate + 8 Isopentenyl diphosphate ⇌ 8 diphosphate(3-) + Undecaprenyl diphosphate | intracellular | 2.5.1.31 | APECO78_04300 | -
MNXR55805_i: (2E,6E)-farnesyl-diphosphate:isopentenyl-diphosphate farnesyltranstransferase (adding 5 isopentenyl units) | Farnesyl diphosphate + 5 Isopentenyl diphosphate ⇌ 5 diphosphate(3-) + all-trans-Octaprenyl diphosphate | intracellular | 2.5.1.90 | APECO78_19775 | -